Cardiolipin Biosynthesis CL(22:5(4Z,7Z,10Z,13Z,16Z)/18:2(9Z,12Z)/16:0/20:3(11Z,14Z,17Z)) (SMP0325276)

Organism: Mus musculus
Category: Metabolite Pathway / Metabolic

Description:
Cardiolipin (CL) is an important component of the inner mitochondrial membrane where it constitutes about 20% of the total lipid composition. It is essential for the optimal function of numerous enzymes that are involved in mitochondrial energy metabolism (Wikipedia). Cardiolipin biosynthesis occurs mainly in the mitochondria, but there also exists an alternative synthesis route for CDP-diacylglycerol that takes place in the endoplasmic reticulum. This second route may supplement this pathway. All membrane-localized enzymes are coloured dark green in the image. First, dihydroxyacetone phosphate (or glycerone phosphate) from glycolysis is used by the cytosolic enzyme glycerol-3-phosphate dehydrogenase [NAD(+)] to synthesize sn-glycerol 3-phosphate. Second, the mitochondrial outer membrane enzyme glycerol-3-phosphate acyltransferase esterifies an acyl-group to the sn-1 position of sn-glycerol 3-phosphate to form 1-acyl-sn-glycerol 3-phosphate (lysophosphatidic acid or LPA). Third, the enzyme 1-acyl-sn-glycerol-3-phosphate acyltransferase converts LPA into phosphatidic acid (PA or 1,2-diacyl-sn-glycerol 3-phosphate) by esterifying an acyl-group to the sn-2 position of the glycerol backbone. PA is then transferred to the inner mitochondrial membrane to continue cardiolipin synthesis. Fourth, magnesium-dependent phosphatidate cytidylyltransferase catalyzes the conversion of PA into CDP-diacylglycerol. Fifth, CDP-diacylglycerol--glycerol-3-phosphate 3-phosphatidyltransferase synthesizes phosphatidylglycerophosphate (PGP). Sixth, phosphatidylglycerophosphatase and protein-tyrosine phosphatase dephosphorylates PGP to form phosphatidylglycerol (PG). Last, cardiolipin synthase catalyzes the synthesis of cardiolipin by transferring a phosphatidyl group from a second CDP-diacylglycerol to PG. It requires a divalent metal cation cofactor.

Proteins:
Glycerol-3-phosphate dehydrogenase [NAD(+)], cytoplasmic (Gpd1, P13707); Glycerol-3-phosphate dehydrogenase [NAD(+)], cytoplasmic (Gpd1, Q5DTS5); 1-Acyl-sn-glycerol-3-phosphate acyltransferase epsilon (Agpat5, Q9D1E8); 1-acyl-sn-glycerol-3-phosphate acyltransferase epsilon (Agpat5, Q8CGN6); Phosphatidate cytidylyltransferase 2 (Cds2, Q99L43); Phosphatidate cytidylyltransferase 2 (Cds2, Q6NSU1); CDP-diacylglycerol--glycerol-3-phosphate 3-phosphatidyltransferase, mitochondrial (Pgs1, Q8BHF7); CDP-diacylglycerol--glycerol-3-phosphate 3-phosphatidyltransferase, mitochondrial (Pgs1, Q8R4R7); Phosphatidylglycerophosphatase and protein-tyrosine phosphatase 1 (Ptpmt1, Q66GT5); Phosphatidylglycerophosphatase and protein-tyrosine phosphatase 1 (Ptpmt1, Q9D622); Glycerol-3-phosphate acyltransferase; Cardiolipin synthase

Genes in the diagram:
Gpam, Crls1

Metabolites:
CDP-DG(22:5(4Z,7Z,10Z,13Z,16Z)/18:2(9Z,12Z)); Coenzyme A; Cytidine monophosphate; Cytidine triphosphate; Dihydroxyacetone phosphate; Glycerol 3-phosphate; Hydrogen Ion; Linoleoyl-CoA; LysoPA(22:5(4Z,7Z,10Z,13Z,16Z)/0:0); NAD; NADH; Osbondoyl-CoA; PA(22:5(4Z,7Z,10Z,13Z,16Z)/18:2(9Z,12Z)); PG(16:0/16:0); PGP(22:5(4Z,7Z,10Z,13Z,16Z)/18:2(9Z,12Z)); Phosphate; Pyrophosphate; Water

Reactions among these elements:
1. Dihydroxyacetone phosphate + NADH => Glycerol 3-phosphate + NAD; catalyst: Glycerol-3-phosphate dehydrogenase [NAD(+)], cytoplasmic (Gpd1)
2. Osbondoyl-CoA + Glycerol 3-phosphate => Coenzyme A + LysoPA(22:5(4Z,7Z,10Z,13Z,16Z)/0:0); catalyst: Glycerol-3-phosphate acyltransferase (Gpam)
3. LysoPA(22:5(4Z,7Z,10Z,13Z,16Z)/0:0) + Linoleoyl-CoA => PA(22:5(4Z,7Z,10Z,13Z,16Z)/18:2(9Z,12Z)) + Coenzyme A; catalyst: 1-Acyl-sn-glycerol-3-phosphate acyltransferase epsilon (Agpat5)
4. Cytidine triphosphate + PA(22:5(4Z,7Z,10Z,13Z,16Z)/18:2(9Z,12Z)) => Pyrophosphate + CDP-DG(22:5(4Z,7Z,10Z,13Z,16Z)/18:2(9Z,12Z)); catalyst: Phosphatidate cytidylyltransferase 2 (Cds2)
5. CDP-DG(22:5(4Z,7Z,10Z,13Z,16Z)/18:2(9Z,12Z)) + Glycerol 3-phosphate => PGP(22:5(4Z,7Z,10Z,13Z,16Z)/18:2(9Z,12Z)) + Cytidine monophosphate; catalyst: CDP-diacylglycerol--glycerol-3-phosphate 3-phosphatidyltransferase, mitochondrial (Pgs1)

References:
PMID 3027100, PMID 3755721, PMID 3015943, PMID 1721057, PMID 16682971, PMID 16141072